One subsystem of Path2Models BMID000000142492, a genome-scale metabolic model of Mycobacterium smegmatis (strain ATCC 700084 / mc(2)155): 2 reactions and 13 genes.
The model assigns no subsystems; reactions are grouped by the KEGG pathway of their KEGG reaction, so a group may be only a fragment of its pathway. Arrows are two-way because the pipeline did not curate directions.

reaction | equation | compartment | EC | gene rule | PMID
acetyl-CoA:2,4-diamino-6-nitrotoluene N-acetyltransferase | acetyl-CoA(4-) + 2,4-Diamino-6-nitrotoluene <=> 4-Acetamido-2-amino-6-nitrotoluene + CoA | intracellular | 2.3.1.5 | MSMEI_0299 | -
R08034 | 2,4-Diamino-6-nitrotoluene <=> 2,4-Diamino-6-hydroxylaminotoluene | intracellular | 1.12.7.2, 1.12.99.6, 1.2.7.1, 1.2.7.4, 1.2.99.2, 2.1.1.245 | MSMEI_0728 or MSMEI_0729 or MSMEI_0730 or MSMEI_2402 or MSMEI_2403 or MSMEI_2877 or MSMEI_5723 or MSMEI_5724 or MSMEI_2206 or MSMEI_2207 or MSMEI_2652 or MSMEI_2653 | -

Subsystem: Nitrotoluene degradation